v4.1.2 (JBiaggi/GECKO): Biosynthesis of secondary metabolites (part 6 of 6)
Organism: Yarrowia lipolytica
697 reactions and 246 genes.

- 2.49909 prot_O74934 [cytoplasm] + oxygen [peroxisome] + icosanoyl-CoA [peroxisome] -> hydrogen peroxide [peroxisome] + trans-icos-2-enoyl-CoA [peroxisome]. acyl-CoA oxidase (icosanoyl-CoA) (EC 1.3.3.6), encoded by YALI0E32835g. PMID 12697341. POX2, POX4, POX5
- 2.50977 prot_Q6C6T0 [cytoplasm] + oxygen [peroxisome] + icosanoyl-CoA [peroxisome] -> hydrogen peroxide [peroxisome] + trans-icos-2-enoyl-CoA [peroxisome]. acyl-CoA oxidase (icosanoyl-CoA) (EC 1.3.3.6), encoded by YALI0E06567g. PMID 12697341. POX2, POX4, POX5
- 2.52264 prot_O74936 [cytoplasm] + oxygen [peroxisome] + icosanoyl-CoA [peroxisome] -> hydrogen peroxide [peroxisome] + trans-icos-2-enoyl-CoA [peroxisome]. acyl-CoA oxidase (icosanoyl-CoA) (EC 1.3.3.6), encoded by YALI0D24750g. PMID 12697341. POX2, POX4, POX5
- 2.53363 prot_F2Z630 [cytoplasm] + oxygen [peroxisome] + icosanoyl-CoA [peroxisome] -> hydrogen peroxide [peroxisome] + trans-icos-2-enoyl-CoA [peroxisome]. acyl-CoA oxidase (icosanoyl-CoA) (EC 1.3.3.6), encoded by YALI0C23859g. PMID 12697341. POX2, POX4, POX5
- 2.56409 prot_F2Z627 [cytoplasm] + oxygen [peroxisome] + icosanoyl-CoA [peroxisome] -> hydrogen peroxide [peroxisome] + trans-icos-2-enoyl-CoA [peroxisome]. acyl-CoA oxidase (icosanoyl-CoA) (EC 1.3.3.6), encoded by YALI0E27654g. PMID 12697341. POX2, POX4, POX5
- 2.54466 prot_O74935 [cytoplasm] + oxygen [peroxisome] + icosanoyl-CoA [peroxisome] -> hydrogen peroxide [peroxisome] + trans-icos-2-enoyl-CoA [peroxisome]. acyl-CoA oxidase (icosanoyl-CoA) (EC 1.3.3.6), encoded by YALI0F10857g. PMID 12697341. POX2, POX4, POX5
- 0.808164 prot_Q05493 [cytoplasm] + CoA [peroxisome] + 3-oxotetracosanoyl-CoA [peroxisome] -> acetyl-CoA [peroxisome] + docosanoyl-CoA [peroxisome]. acetyl-CoA C-acyltransferase (docosanoyl-CoA) (EC 2.3.1.16), encoded by YALI0E18568g. PMID 12697341. Reaction included due to orthology and bidirectional BLAST with S. cerevisiae gene, added by getModelFromHomology
- 2.49909 prot_O74934 [cytoplasm] + oxygen [peroxisome] + docosanoyl-CoA [peroxisome] -> hydrogen peroxide [peroxisome] + trans-docos-2-enoyl-CoA [peroxisome]. acyl-CoA oxidase (docosanoyl-CoA) (EC 1.3.3.6), encoded by YALI0E32835g. PMID 12697341. POX2, POX4, POX5
- 2.50977 prot_Q6C6T0 [cytoplasm] + oxygen [peroxisome] + docosanoyl-CoA [peroxisome] -> hydrogen peroxide [peroxisome] + trans-docos-2-enoyl-CoA [peroxisome]. acyl-CoA oxidase (docosanoyl-CoA) (EC 1.3.3.6), encoded by YALI0E06567g. PMID 12697341. POX2, POX4, POX5
- 2.52264 prot_O74936 [cytoplasm] + oxygen [peroxisome] + docosanoyl-CoA [peroxisome] -> hydrogen peroxide [peroxisome] + trans-docos-2-enoyl-CoA [peroxisome]. acyl-CoA oxidase (docosanoyl-CoA) (EC 1.3.3.6), encoded by YALI0D24750g. PMID 12697341. POX2, POX4, POX5
- 2.53363 prot_F2Z630 [cytoplasm] + oxygen [peroxisome] + docosanoyl-CoA [peroxisome] -> hydrogen peroxide [peroxisome] + trans-docos-2-enoyl-CoA [peroxisome]. acyl-CoA oxidase (docosanoyl-CoA) (EC 1.3.3.6), encoded by YALI0C23859g. PMID 12697341. POX2, POX4, POX5
- 2.56409 prot_F2Z627 [cytoplasm] + oxygen [peroxisome] + docosanoyl-CoA [peroxisome] -> hydrogen peroxide [peroxisome] + trans-docos-2-enoyl-CoA [peroxisome]. acyl-CoA oxidase (docosanoyl-CoA) (EC 1.3.3.6), encoded by YALI0E27654g. PMID 12697341. POX2, POX4, POX5
- 2.54466 prot_O74935 [cytoplasm] + oxygen [peroxisome] + docosanoyl-CoA [peroxisome] -> hydrogen peroxide [peroxisome] + trans-docos-2-enoyl-CoA [peroxisome]. acyl-CoA oxidase (docosanoyl-CoA) (EC 1.3.3.6), encoded by YALI0F10857g. PMID 12697341. POX2, POX4, POX5
- 0.808164 prot_Q05493 [cytoplasm] + CoA [peroxisome] + 3-oxo-cis-hexadec-9-enoyl-CoA [peroxisome] -> acetyl-CoA [peroxisome] + cis-tetradec-7-enoyl-CoA [peroxisome]. acetyl-CoA C-acyltransferase (cis-tetradec-7-enoyl-CoA) (EC 2.3.1.16), encoded by YALI0E18568g. PMID 12697341. Reaction included due to orthology and bidirectional BLAST with S. cerevisiae gene, added by getModelFromHomology
- 2.49909 prot_O74934 [cytoplasm] + oxygen [peroxisome] + cis-tetradec-7-enoyl-CoA [peroxisome] -> hydrogen peroxide [peroxisome] + trans-2,cis-7-tetradecadienoyl-CoA [peroxisome]. acyl-CoA oxidase (cis-tetradec-7-enoyl-CoA) (EC 1.3.3.6), encoded by YALI0E32835g. PMID 12697341. POX2, POX4, POX5
- 2.50977 prot_Q6C6T0 [cytoplasm] + oxygen [peroxisome] + cis-tetradec-7-enoyl-CoA [peroxisome] -> hydrogen peroxide [peroxisome] + trans-2,cis-7-tetradecadienoyl-CoA [peroxisome]. acyl-CoA oxidase (cis-tetradec-7-enoyl-CoA) (EC 1.3.3.6), encoded by YALI0E06567g. PMID 12697341. POX2, POX4, POX5
- 2.52264 prot_O74936 [cytoplasm] + oxygen [peroxisome] + cis-tetradec-7-enoyl-CoA [peroxisome] -> hydrogen peroxide [peroxisome] + trans-2,cis-7-tetradecadienoyl-CoA [peroxisome]. acyl-CoA oxidase (cis-tetradec-7-enoyl-CoA) (EC 1.3.3.6), encoded by YALI0D24750g. PMID 12697341. POX2, POX4, POX5
- 2.53363 prot_F2Z630 [cytoplasm] + oxygen [peroxisome] + cis-tetradec-7-enoyl-CoA [peroxisome] -> hydrogen peroxide [peroxisome] + trans-2,cis-7-tetradecadienoyl-CoA [peroxisome]. acyl-CoA oxidase (cis-tetradec-7-enoyl-CoA) (EC 1.3.3.6), encoded by YALI0C23859g. PMID 12697341. POX2, POX4, POX5
- 2.56409 prot_F2Z627 [cytoplasm] + oxygen [peroxisome] + cis-tetradec-7-enoyl-CoA [peroxisome] -> hydrogen peroxide [peroxisome] + trans-2,cis-7-tetradecadienoyl-CoA [peroxisome]. acyl-CoA oxidase (cis-tetradec-7-enoyl-CoA) (EC 1.3.3.6), encoded by YALI0E27654g. PMID 12697341. POX2, POX4, POX5
- 2.54466 prot_O74935 [cytoplasm] + oxygen [peroxisome] + cis-tetradec-7-enoyl-CoA [peroxisome] -> hydrogen peroxide [peroxisome] + trans-2,cis-7-tetradecadienoyl-CoA [peroxisome]. acyl-CoA oxidase (cis-tetradec-7-enoyl-CoA) (EC 1.3.3.6), encoded by YALI0F10857g. PMID 12697341. POX2, POX4, POX5
- 0.808164 prot_Q05493 [cytoplasm] + CoA [peroxisome] + 3-oxo-cis-tetradec-7-enoyl-CoA [peroxisome] -> acetyl-CoA [peroxisome] + cis-dodec-5-enoyl-CoA [peroxisome]. acetyl-CoA C-acyltransferase (cis-dodec-5-enoyl-CoA) (EC 2.3.1.16), encoded by YALI0E18568g. PMID 12697341. Reaction included due to orthology and bidirectional BLAST with S. cerevisiae gene, added by getModelFromHomology
- 2.49909 prot_O74934 [cytoplasm] + oxygen [peroxisome] + cis-dodec-5-enoyl-CoA [peroxisome] -> hydrogen peroxide [peroxisome] + trans-2,cis-5-dodecadienoyl-CoA [peroxisome]. acyl-CoA oxidase (cis-dodec-5-enoyl-CoA) (EC 1.3.3.6), encoded by YALI0E32835g. PMID 12697341. POX2, POX4, POX5
- 2.50977 prot_Q6C6T0 [cytoplasm] + oxygen [peroxisome] + cis-dodec-5-enoyl-CoA [peroxisome] -> hydrogen peroxide [peroxisome] + trans-2,cis-5-dodecadienoyl-CoA [peroxisome]. acyl-CoA oxidase (cis-dodec-5-enoyl-CoA) (EC 1.3.3.6), encoded by YALI0E06567g. PMID 12697341. POX2, POX4, POX5
- 2.52264 prot_O74936 [cytoplasm] + oxygen [peroxisome] + cis-dodec-5-enoyl-CoA [peroxisome] -> hydrogen peroxide [peroxisome] + trans-2,cis-5-dodecadienoyl-CoA [peroxisome]. acyl-CoA oxidase (cis-dodec-5-enoyl-CoA) (EC 1.3.3.6), encoded by YALI0D24750g. PMID 12697341. POX2, POX4, POX5
- 2.53363 prot_F2Z630 [cytoplasm] + oxygen [peroxisome] + cis-dodec-5-enoyl-CoA [peroxisome] -> hydrogen peroxide [peroxisome] + trans-2,cis-5-dodecadienoyl-CoA [peroxisome]. acyl-CoA oxidase (cis-dodec-5-enoyl-CoA) (EC 1.3.3.6), encoded by YALI0C23859g. PMID 12697341. POX2, POX4, POX5
- 2.56409 prot_F2Z627 [cytoplasm] + oxygen [peroxisome] + cis-dodec-5-enoyl-CoA [peroxisome] -> hydrogen peroxide [peroxisome] + trans-2,cis-5-dodecadienoyl-CoA [peroxisome]. acyl-CoA oxidase (cis-dodec-5-enoyl-CoA) (EC 1.3.3.6), encoded by YALI0E27654g. PMID 12697341. POX2, POX4, POX5
- 2.54466 prot_O74935 [cytoplasm] + oxygen [peroxisome] + cis-dodec-5-enoyl-CoA [peroxisome] -> hydrogen peroxide [peroxisome] + trans-2,cis-5-dodecadienoyl-CoA [peroxisome]. acyl-CoA oxidase (cis-dodec-5-enoyl-CoA) (EC 1.3.3.6), encoded by YALI0F10857g. PMID 12697341. POX2, POX4, POX5
- 0.808164 prot_Q05493 [cytoplasm] + CoA [peroxisome] + 3-oxo-cis-dodec-5-enoyl-CoA [peroxisome] -> acetyl-CoA [peroxisome] + cis-dec-3-enoyl-CoA [peroxisome]. acetyl-CoA C-acyltransferase (cis-dec-3-enoyl-CoA) (EC 2.3.1.16), encoded by YALI0E18568g. PMID 12697341. Reaction included due to orthology and bidirectional BLAST with S. cerevisiae gene, added by getModelFromHomology
- 0.808164 prot_Q05493 [cytoplasm] + CoA [peroxisome] + 3-oxo-cis-octadec-9-enoyl-CoA [peroxisome] -> acetyl-CoA [peroxisome] + cis-hexadec-7-enoyl-CoA [peroxisome]. acetyl-CoA C-acyltransferase (cis-hexadec-7-enoyl-CoA) (EC 2.3.1.16), encoded by YALI0E18568g. PMID 12697341. Reaction included due to orthology and bidirectional BLAST with S. cerevisiae gene, added by getModelFromHomology
- 2.49909 prot_O74934 [cytoplasm] + oxygen [peroxisome] + cis-hexadec-7-enoyl-CoA [peroxisome] -> hydrogen peroxide [peroxisome] + trans-2,cis-7-hexadecadienoyl-CoA [peroxisome]. acyl-CoA oxidase (cis-hexadec-7-enoyl-CoA) (EC 1.3.3.6), encoded by YALI0E32835g. PMID 12697341. POX2, POX4, POX5
- 2.50977 prot_Q6C6T0 [cytoplasm] + oxygen [peroxisome] + cis-hexadec-7-enoyl-CoA [peroxisome] -> hydrogen peroxide [peroxisome] + trans-2,cis-7-hexadecadienoyl-CoA [peroxisome]. acyl-CoA oxidase (cis-hexadec-7-enoyl-CoA) (EC 1.3.3.6), encoded by YALI0E06567g. PMID 12697341. POX2, POX4, POX5
- 2.52264 prot_O74936 [cytoplasm] + oxygen [peroxisome] + cis-hexadec-7-enoyl-CoA [peroxisome] -> hydrogen peroxide [peroxisome] + trans-2,cis-7-hexadecadienoyl-CoA [peroxisome]. acyl-CoA oxidase (cis-hexadec-7-enoyl-CoA) (EC 1.3.3.6), encoded by YALI0D24750g. PMID 12697341. POX2, POX4, POX5
- 2.53363 prot_F2Z630 [cytoplasm] + oxygen [peroxisome] + cis-hexadec-7-enoyl-CoA [peroxisome] -> hydrogen peroxide [peroxisome] + trans-2,cis-7-hexadecadienoyl-CoA [peroxisome]. acyl-CoA oxidase (cis-hexadec-7-enoyl-CoA) (EC 1.3.3.6), encoded by YALI0C23859g. PMID 12697341. POX2, POX4, POX5
- 2.56409 prot_F2Z627 [cytoplasm] + oxygen [peroxisome] + cis-hexadec-7-enoyl-CoA [peroxisome] -> hydrogen peroxide [peroxisome] + trans-2,cis-7-hexadecadienoyl-CoA [peroxisome]. acyl-CoA oxidase (cis-hexadec-7-enoyl-CoA) (EC 1.3.3.6), encoded by YALI0E27654g. PMID 12697341. POX2, POX4, POX5
- 2.54466 prot_O74935 [cytoplasm] + oxygen [peroxisome] + cis-hexadec-7-enoyl-CoA [peroxisome] -> hydrogen peroxide [peroxisome] + trans-2,cis-7-hexadecadienoyl-CoA [peroxisome]. acyl-CoA oxidase (cis-hexadec-7-enoyl-CoA) (EC 1.3.3.6), encoded by YALI0F10857g. PMID 12697341. POX2, POX4, POX5
- 0.808164 prot_Q05493 [cytoplasm] + CoA [peroxisome] + 3-oxo-cis-hexadec-7-enoyl-CoA [peroxisome] -> acetyl-CoA [peroxisome] + cis-tetradec-5-enoyl-CoA [peroxisome]. acetyl-CoA C-acyltransferase (cis-tetradec-5-enoyl-CoA) (EC 2.3.1.16), encoded by YALI0E18568g. PMID 12697341. Reaction included due to orthology and bidirectional BLAST with S. cerevisiae gene, added by getModelFromHomology
- 2.49909 prot_O74934 [cytoplasm] + oxygen [peroxisome] + cis-tetradec-5-enoyl-CoA [peroxisome] -> hydrogen peroxide [peroxisome] + trans-2,cis-5-tetradecadienoyl-CoA [peroxisome]. acyl-CoA oxidase (cis-tetradec-5-enoyl-CoA) (EC 1.3.3.6), encoded by YALI0E32835g. PMID 12697341. POX2, POX4, POX5
- 2.50977 prot_Q6C6T0 [cytoplasm] + oxygen [peroxisome] + cis-tetradec-5-enoyl-CoA [peroxisome] -> hydrogen peroxide [peroxisome] + trans-2,cis-5-tetradecadienoyl-CoA [peroxisome]. acyl-CoA oxidase (cis-tetradec-5-enoyl-CoA) (EC 1.3.3.6), encoded by YALI0E06567g. PMID 12697341. POX2, POX4, POX5
- 2.52264 prot_O74936 [cytoplasm] + oxygen [peroxisome] + cis-tetradec-5-enoyl-CoA [peroxisome] -> hydrogen peroxide [peroxisome] + trans-2,cis-5-tetradecadienoyl-CoA [peroxisome]. acyl-CoA oxidase (cis-tetradec-5-enoyl-CoA) (EC 1.3.3.6), encoded by YALI0D24750g. PMID 12697341. POX2, POX4, POX5
- 2.53363 prot_F2Z630 [cytoplasm] + oxygen [peroxisome] + cis-tetradec-5-enoyl-CoA [peroxisome] -> hydrogen peroxide [peroxisome] + trans-2,cis-5-tetradecadienoyl-CoA [peroxisome]. acyl-CoA oxidase (cis-tetradec-5-enoyl-CoA) (EC 1.3.3.6), encoded by YALI0C23859g. PMID 12697341. POX2, POX4, POX5
- 2.56409 prot_F2Z627 [cytoplasm] + oxygen [peroxisome] + cis-tetradec-5-enoyl-CoA [peroxisome] -> hydrogen peroxide [peroxisome] + trans-2,cis-5-tetradecadienoyl-CoA [peroxisome]. acyl-CoA oxidase (cis-tetradec-5-enoyl-CoA) (EC 1.3.3.6), encoded by YALI0E27654g. PMID 12697341. POX2, POX4, POX5
- 2.54466 prot_O74935 [cytoplasm] + oxygen [peroxisome] + cis-tetradec-5-enoyl-CoA [peroxisome] -> hydrogen peroxide [peroxisome] + trans-2,cis-5-tetradecadienoyl-CoA [peroxisome]. acyl-CoA oxidase (cis-tetradec-5-enoyl-CoA) (EC 1.3.3.6), encoded by YALI0F10857g. PMID 12697341. POX2, POX4, POX5
- 0.808164 prot_Q05493 [cytoplasm] + CoA [peroxisome] + 3-oxo-cis-tetradec-5-enoyl-CoA [peroxisome] -> acetyl-CoA [peroxisome] + cis-dodec-3-enoyl-CoA [peroxisome]. acetyl-CoA C-acyltransferase (cis-dodec-3-enoyl-CoA) (EC 2.3.1.16), encoded by YALI0E18568g. PMID 12697341. Reaction included due to orthology and bidirectional BLAST with S. cerevisiae gene, added by getModelFromHomology
- 0.252587 prot_Q6C2U0 [cytoplasm] + raffinose [extracellular] -> D-fructose [extracellular] + melibiose [extracellular]. raffinose invertase (EC 5.3.1.16), encoded by YALI0F05192g. PMID 4967422. Reaction included due to orthology and bidirectional BLAST with S. cerevisiae gene, added by getModelFromHomology
- diglyceride [endoplasmic reticulum membrane] + 0.248545 prot_Q6C158 [cytoplasm] + CTP [endoplasmic reticulum membrane] -> phosphatidate [endoplasmic reticulum membrane] + H+ [endoplasmic reticulum membrane] + CDP [endoplasmic reticulum membrane]. DAG kinase (EC 2.7.1.174), encoded by YALI0F19052g. PMID 22345606. Reaction included due to bidirectional BLAST with S. cerevisiae gene, collapsed lipid metabolism
- 1,2-diacylglycerol 3-diphosphate [vacuolar membrane] + 0.00230084 prot_Q6CEM4 [cytoplasm] + H2O [vacuolar membrane] -> phosphatidate [vacuolar membrane] + phosphate [vacuolar membrane] + H+ [vacuolar membrane]. DGPP phosphatase (EC 3.1.3.4, 3.1.3.81), encoded by YALI0B14531g. PMID 22345606. Reaction included due to bidirectional BLAST with S. cerevisiae gene, collapsed lipid metabolism
- 1-acyl-sn-glycerol 3-phosphate [vacuolar membrane] + 0.00230084 prot_Q6CEM4 [cytoplasm] + H2O [vacuolar membrane] -> 1-monoglyceride [vacuolar membrane] + phosphate [vacuolar membrane]. lysoPA phosphatase, vacuolar membrane (EC 3.1.3.4, 3.1.3.81), encoded by YALI0B14531g. PMID 22345606. Reaction included due to bidirectional BLAST with S. cerevisiae gene, collapsed lipid metabolism
- phosphatidylcholine [lipid particle] + 0.947732 prot_Q6C282 [cytoplasm] + H2O [lipid particle] -> fatty acid [lipid particle] + 1-acylglycerophosphocholine [lipid particle] + H+ [lipid particle]. PC phospholipase A2, lipid particle (EC 3.1.1.3), encoded by YALI0F10010g. PMID 22345606. Reaction included due to bidirectional BLAST with S. cerevisiae gene, collapsed lipid metabolism
- phosphatidylethanolamine [lipid particle] + 0.00161707 prot_Q6C282 [cytoplasm] + H2O [lipid particle] -> fatty acid [lipid particle] + 1-acylglycerophosphoethanolamine [lipid particle] + H+ [lipid particle]. PE phospholipase A2, lipid particle (EC 3.1.1.3), encoded by YALI0F10010g. PMID 22345606. Reaction included due to bidirectional BLAST with S. cerevisiae gene, collapsed lipid metabolism
- 1.31673 prot_Q6CBH1 [cytoplasm] + farnesyl diphosphate [lipid particle] + isopentenyl diphosphate [lipid particle] -> diphosphate [lipid particle] + geranylgeranyl diphosphate [lipid particle]. cis-prenyltransferase step 01 (EC 2.5.1.87), encoded by YALI0C18799g. PMID 12702274. Reaction included due to orthology and bidirectional BLAST with S. cerevisiae gene, added by getModelFromHomology
- 1.31673 prot_Q6CBH1 [cytoplasm] + geranylgeranyl diphosphate [lipid particle] + isopentenyl diphosphate [lipid particle] -> diphosphate [lipid particle] + pentaprenyl diphosphate [lipid particle]. cis-prenyltransferase step 02 (EC 2.5.1.87), encoded by YALI0C18799g. PMID 12702274. Reaction included due to orthology and bidirectional BLAST with S. cerevisiae gene, added by getModelFromHomology
- 1.31673 prot_Q6CBH1 [cytoplasm] + isopentenyl diphosphate [lipid particle] + pentaprenyl diphosphate [lipid particle] -> diphosphate [lipid particle] + hexaprenyl diphosphate [lipid particle]. cis-prenyltransferase step 03 (EC 2.5.1.87), encoded by YALI0C18799g. PMID 12702274. Reaction included due to orthology and bidirectional BLAST with S. cerevisiae gene, added by getModelFromHomology
- 1.31673 prot_Q6CBH1 [cytoplasm] + hexaprenyl diphosphate [lipid particle] + isopentenyl diphosphate [lipid particle] -> diphosphate [lipid particle] + heptaprenyl diphosphate [lipid particle]. cis-prenyltransferase step 04 (EC 2.5.1.87), encoded by YALI0C18799g. PMID 12702274. Reaction included due to orthology and bidirectional BLAST with S. cerevisiae gene, added by getModelFromHomology
- 1.31673 prot_Q6CBH1 [cytoplasm] + heptaprenyl diphosphate [lipid particle] + isopentenyl diphosphate [lipid particle] -> diphosphate [lipid particle] + octaprenyl diphosphate [lipid particle]. cis-prenyltransferase step 05 (EC 2.5.1.87), encoded by YALI0C18799g. PMID 12702274. Reaction included due to orthology and bidirectional BLAST with S. cerevisiae gene, added by getModelFromHomology
- 1.31673 prot_Q6CBH1 [cytoplasm] + isopentenyl diphosphate [lipid particle] + octaprenyl diphosphate [lipid particle] -> diphosphate [lipid particle] + nonaprenyl diphosphate [lipid particle]. cis-prenyltransferase step 06 (EC 2.5.1.87), encoded by YALI0C18799g. PMID 12702274. Reaction included due to orthology and bidirectional BLAST with S. cerevisiae gene, added by getModelFromHomology
- 1.31673 prot_Q6CBH1 [cytoplasm] + isopentenyl diphosphate [lipid particle] + nonaprenyl diphosphate [lipid particle] -> decaprenyl diphosphate [lipid particle] + diphosphate [lipid particle]. cis-prenyltransferase step 07 (EC 2.5.1.87), encoded by YALI0C18799g. PMID 12702274. Reaction included due to orthology and bidirectional BLAST with S. cerevisiae gene, added by getModelFromHomology
- 1.31673 prot_Q6CBH1 [cytoplasm] + decaprenyl diphosphate [lipid particle] + isopentenyl diphosphate [lipid particle] -> diphosphate [lipid particle] + undecaprenyl diphosphate [lipid particle]. cis-prenyltransferase step 08 (EC 2.5.1.87), encoded by YALI0C18799g. PMID 12702274. Reaction included due to orthology and bidirectional BLAST with S. cerevisiae gene, added by getModelFromHomology
- 1.31673 prot_Q6CBH1 [cytoplasm] + isopentenyl diphosphate [lipid particle] + undecaprenyl diphosphate [lipid particle] -> diphosphate [lipid particle] + dodecaprenyl diphosphate [lipid particle]. cis-prenyltransferase step 09 (EC 2.5.1.87), encoded by YALI0C18799g. PMID 12702274. Reaction included due to orthology and bidirectional BLAST with S. cerevisiae gene, added by getModelFromHomology
- 1.31673 prot_Q6CBH1 [cytoplasm] + dodecaprenyl diphosphate [lipid particle] + isopentenyl diphosphate [lipid particle] -> diphosphate [lipid particle] + tridecaprenyl diphosphate [lipid particle]. cis-prenyltransferase step 10 (EC 2.5.1.87), encoded by YALI0C18799g. PMID 12702274. Reaction included due to orthology and bidirectional BLAST with S. cerevisiae gene, added by getModelFromHomology
- 1.31673 prot_Q6CBH1 [cytoplasm] + isopentenyl diphosphate [lipid particle] + tridecaprenyl diphosphate [lipid particle] -> diphosphate [lipid particle] + tetradecaprenyl diphosphate [lipid particle]. cis-prenyltransferase step 11 (EC 2.5.1.87), encoded by YALI0C18799g. PMID 12702274. Reaction included due to orthology and bidirectional BLAST with S. cerevisiae gene, added by getModelFromHomology
- 1.31673 prot_Q6CBH1 [cytoplasm] + isopentenyl diphosphate [lipid particle] + tetradecaprenyl diphosphate [lipid particle] -> diphosphate [lipid particle] + pentadecaprenyl diphosphate [lipid particle]. cis-prenyltransferase step 12 (EC 2.5.1.87), encoded by YALI0C18799g. PMID 12702274. Reaction included due to orthology and bidirectional BLAST with S. cerevisiae gene, added by getModelFromHomology
- 1.31673 prot_Q6CBH1 [cytoplasm] + isopentenyl diphosphate [lipid particle] + pentadecaprenyl diphosphate [lipid particle] -> diphosphate [lipid particle] + hexadecaprenyl diphosphate [lipid particle]. cis-prenyltransferase step 13 (EC 2.5.1.87), encoded by YALI0C18799g. PMID 12702274. Reaction included due to orthology and bidirectional BLAST with S. cerevisiae gene, added by getModelFromHomology
- 1.31673 prot_Q6CBH1 [cytoplasm] + hexadecaprenyl diphosphate [lipid particle] + isopentenyl diphosphate [lipid particle] -> diphosphate [lipid particle] + heptadecaprenyl diphosphate [lipid particle]. cis-prenyltransferase step 14 (EC 2.5.1.87), encoded by YALI0C18799g. PMID 12702274. Reaction included due to orthology and bidirectional BLAST with S. cerevisiae gene, added by getModelFromHomology
- 9.76195 prot_Q6CBH1 [cytoplasm] + diphosphate [lipid particle] + heptadecaprenyl diphosphate [lipid particle] -> hexadecaprenyl diphosphate [lipid particle] + isopentenyl diphosphate [lipid particle]. cis-prenyltransferase step 14 (reversible) (EC 2.5.1.87), encoded by YALI0C18799g. PMID 12702274. Reaction included due to orthology and bidirectional BLAST with S. cerevisiae gene, added by getModelFromHomology
- 10.8446 prot_Q6C8R7 [cytoplasm] + hexadecaprenyl diphosphate [lipid particle] + isopentenyl diphosphate [lipid particle] -> diphosphate [lipid particle] + heptadecaprenyl diphosphate [lipid particle]. cis-prenyltransferase step 14 (EC 2.5.1.87), encoded by YALI0D17556g. PMID 12702274. Reaction included due to orthology and bidirectional BLAST with S. cerevisiae gene, added by getModelFromHomology
- 10.8049 prot_Q6C8R7 [cytoplasm] + diphosphate [lipid particle] + heptadecaprenyl diphosphate [lipid particle] -> hexadecaprenyl diphosphate [lipid particle] + isopentenyl diphosphate [lipid particle]. cis-prenyltransferase step 14 (reversible) (EC 2.5.1.87), encoded by YALI0D17556g. PMID 12702274. Reaction included due to orthology and bidirectional BLAST with S. cerevisiae gene, added by getModelFromHomology
- 12.8585 prot_Q6C8R7 [cytoplasm] + farnesyl diphosphate [lipid particle] + isopentenyl diphosphate [lipid particle] -> diphosphate [lipid particle] + geranylgeranyl diphosphate [lipid particle]. cis-prenyltransferase step 01 (EC 2.5.1.87), encoded by YALI0D17556g. PMID 12702274. Reaction included due to orthology and bidirectional BLAST with S. cerevisiae gene, added by getModelFromHomology
- 12.8585 prot_Q6C8R7 [cytoplasm] + geranylgeranyl diphosphate [lipid particle] + isopentenyl diphosphate [lipid particle] -> diphosphate [lipid particle] + pentaprenyl diphosphate [lipid particle]. cis-prenyltransferase step 02 (EC 2.5.1.87), encoded by YALI0D17556g. PMID 12702274. Reaction included due to orthology and bidirectional BLAST with S. cerevisiae gene, added by getModelFromHomology
- 12.7366 prot_Q6C8R7 [cytoplasm] + isopentenyl diphosphate [lipid particle] + pentaprenyl diphosphate [lipid particle] -> diphosphate [lipid particle] + hexaprenyl diphosphate [lipid particle]. cis-prenyltransferase step 03 (EC 2.5.1.87), encoded by YALI0D17556g. PMID 12702274. Reaction included due to orthology and bidirectional BLAST with S. cerevisiae gene, added by getModelFromHomology
- 11.9159 prot_Q6C8R7 [cytoplasm] + hexaprenyl diphosphate [lipid particle] + isopentenyl diphosphate [lipid particle] -> diphosphate [lipid particle] + heptaprenyl diphosphate [lipid particle]. cis-prenyltransferase step 04 (EC 2.5.1.87), encoded by YALI0D17556g. PMID 12702274. Reaction included due to orthology and bidirectional BLAST with S. cerevisiae gene, added by getModelFromHomology
- 11.6799 prot_Q6C8R7 [cytoplasm] + heptaprenyl diphosphate [lipid particle] + isopentenyl diphosphate [lipid particle] -> diphosphate [lipid particle] + octaprenyl diphosphate [lipid particle]. cis-prenyltransferase step 05 (EC 2.5.1.87), encoded by YALI0D17556g. PMID 12702274. Reaction included due to orthology and bidirectional BLAST with S. cerevisiae gene, added by getModelFromHomology
- 11.499 prot_Q6C8R7 [cytoplasm] + isopentenyl diphosphate [lipid particle] + octaprenyl diphosphate [lipid particle] -> diphosphate [lipid particle] + nonaprenyl diphosphate [lipid particle]. cis-prenyltransferase step 06 (EC 2.5.1.87), encoded by YALI0D17556g. PMID 12702274. Reaction included due to orthology and bidirectional BLAST with S. cerevisiae gene, added by getModelFromHomology
- 11.3563 prot_Q6C8R7 [cytoplasm] + isopentenyl diphosphate [lipid particle] + nonaprenyl diphosphate [lipid particle] -> decaprenyl diphosphate [lipid particle] + diphosphate [lipid particle]. cis-prenyltransferase step 07 (EC 2.5.1.87), encoded by YALI0D17556g. PMID 12702274. Reaction included due to orthology and bidirectional BLAST with S. cerevisiae gene, added by getModelFromHomology
- 11.242 prot_Q6C8R7 [cytoplasm] + decaprenyl diphosphate [lipid particle] + isopentenyl diphosphate [lipid particle] -> diphosphate [lipid particle] + undecaprenyl diphosphate [lipid particle]. cis-prenyltransferase step 08 (EC 2.5.1.87), encoded by YALI0D17556g. PMID 12702274. Reaction included due to orthology and bidirectional BLAST with S. cerevisiae gene, added by getModelFromHomology
- 11.1464 prot_Q6C8R7 [cytoplasm] + isopentenyl diphosphate [lipid particle] + undecaprenyl diphosphate [lipid particle] -> diphosphate [lipid particle] + dodecaprenyl diphosphate [lipid particle]. cis-prenyltransferase step 09 (EC 2.5.1.87), encoded by YALI0D17556g. PMID 12702274. Reaction included due to orthology and bidirectional BLAST with S. cerevisiae gene, added by getModelFromHomology
- 11.0662 prot_Q6C8R7 [cytoplasm] + dodecaprenyl diphosphate [lipid particle] + isopentenyl diphosphate [lipid particle] -> diphosphate [lipid particle] + tridecaprenyl diphosphate [lipid particle]. cis-prenyltransferase step 10 (EC 2.5.1.87), encoded by YALI0D17556g. PMID 12702274. Reaction included due to orthology and bidirectional BLAST with S. cerevisiae gene, added by getModelFromHomology
- 10.9986 prot_Q6C8R7 [cytoplasm] + isopentenyl diphosphate [lipid particle] + tridecaprenyl diphosphate [lipid particle] -> diphosphate [lipid particle] + tetradecaprenyl diphosphate [lipid particle]. cis-prenyltransferase step 11 (EC 2.5.1.87), encoded by YALI0D17556g. PMID 12702274. Reaction included due to orthology and bidirectional BLAST with S. cerevisiae gene, added by getModelFromHomology
- 10.9396 prot_Q6C8R7 [cytoplasm] + isopentenyl diphosphate [lipid particle] + tetradecaprenyl diphosphate [lipid particle] -> diphosphate [lipid particle] + pentadecaprenyl diphosphate [lipid particle]. cis-prenyltransferase step 12 (EC 2.5.1.87), encoded by YALI0D17556g. PMID 12702274. Reaction included due to orthology and bidirectional BLAST with S. cerevisiae gene, added by getModelFromHomology
- 10.8891 prot_Q6C8R7 [cytoplasm] + isopentenyl diphosphate [lipid particle] + pentadecaprenyl diphosphate [lipid particle] -> diphosphate [lipid particle] + hexadecaprenyl diphosphate [lipid particle]. cis-prenyltransferase step 13 (EC 2.5.1.87), encoded by YALI0D17556g. PMID 12702274. Reaction included due to orthology and bidirectional BLAST with S. cerevisiae gene, added by getModelFromHomology
- 1.31673 prot_Q6CBH1 [cytoplasm] + heptadecaprenyl diphosphate [lipid particle] + isopentenyl diphosphate [lipid particle] -> diphosphate [lipid particle] + octadecaprenyl diphosphate [lipid particle]. cis-prenyltransferase step 15 (EC 2.5.1.87), encoded by YALI0C18799g. PMID 12702274. Reaction included due to orthology and bidirectional BLAST with S. cerevisiae gene, added by getModelFromHomology
- 9.60402 prot_Q6CBH1 [cytoplasm] + diphosphate [lipid particle] + octadecaprenyl diphosphate [lipid particle] -> heptadecaprenyl diphosphate [lipid particle] + isopentenyl diphosphate [lipid particle]. cis-prenyltransferase step 15 (reversible) (EC 2.5.1.87), encoded by YALI0C18799g. PMID 12702274. Reaction included due to orthology and bidirectional BLAST with S. cerevisiae gene, added by getModelFromHomology
- 10.8049 prot_Q6C8R7 [cytoplasm] + heptadecaprenyl diphosphate [lipid particle] + isopentenyl diphosphate [lipid particle] -> diphosphate [lipid particle] + octadecaprenyl diphosphate [lipid particle]. cis-prenyltransferase step 15 (EC 2.5.1.87), encoded by YALI0D17556g. PMID 12702274. Reaction included due to orthology and bidirectional BLAST with S. cerevisiae gene, added by getModelFromHomology
- 10.7698 prot_Q6C8R7 [cytoplasm] + diphosphate [lipid particle] + octadecaprenyl diphosphate [lipid particle] -> heptadecaprenyl diphosphate [lipid particle] + isopentenyl diphosphate [lipid particle]. cis-prenyltransferase step 15 (reversible) (EC 2.5.1.87), encoded by YALI0D17556g. PMID 12702274. Reaction included due to orthology and bidirectional BLAST with S. cerevisiae gene, added by getModelFromHomology
- 1.31673 prot_Q6CBH1 [cytoplasm] + isopentenyl diphosphate [lipid particle] + octadecaprenyl diphosphate [lipid particle] -> diphosphate [lipid particle] + nonadecaprenyl diphosphate [lipid particle]. cis-prenyltransferase step 16 (EC 2.5.1.87), encoded by YALI0C18799g. PMID 12702274. Reaction included due to orthology and bidirectional BLAST with S. cerevisiae gene, added by getModelFromHomology
- 1.31673 prot_Q6CBH1 [cytoplasm] + isopentenyl diphosphate [lipid particle] + nonadecaprenyl diphosphate [lipid particle] -> diphosphate [lipid particle] + icosaprenyl diphosphate [lipid particle]. cis-prenyltransferase step 17 (EC 2.5.1.87), encoded by YALI0C18799g. PMID 12702274. Reaction included due to orthology and bidirectional BLAST with S. cerevisiae gene, added by getModelFromHomology
- 1.31673 prot_Q6CBH1 [cytoplasm] + icosaprenyl diphosphate [lipid particle] + isopentenyl diphosphate [lipid particle] -> diphosphate [lipid particle] + henicosaprenyl diphosphate [lipid particle]. cis-prenyltransferase step 18 (EC 2.5.1.87), encoded by YALI0C18799g. PMID 12702274. Reaction included due to orthology and bidirectional BLAST with S. cerevisiae gene, added by getModelFromHomology
- 1.31673 prot_Q6CBH1 [cytoplasm] + henicosaprenyl diphosphate [lipid particle] + isopentenyl diphosphate [lipid particle] -> diphosphate [lipid particle] + docosaprenyl diphosphate [lipid particle]. cis-prenyltransferase step 19 (EC 2.5.1.87), encoded by YALI0C18799g. PMID 12702274. Reaction included due to orthology and bidirectional BLAST with S. cerevisiae gene, added by getModelFromHomology
- 10.6831 prot_Q6C8R7 [cytoplasm] + henicosaprenyl diphosphate [lipid particle] + isopentenyl diphosphate [lipid particle] -> diphosphate [lipid particle] + docosaprenyl diphosphate [lipid particle]. cis-prenyltransferase step 19 (EC 2.5.1.87), encoded by YALI0D17556g. PMID 12702274. Reaction included due to orthology and bidirectional BLAST with S. cerevisiae gene, added by getModelFromHomology
- 10.709 prot_Q6C8R7 [cytoplasm] + icosaprenyl diphosphate [lipid particle] + isopentenyl diphosphate [lipid particle] -> diphosphate [lipid particle] + henicosaprenyl diphosphate [lipid particle]. cis-prenyltransferase step 18 (EC 2.5.1.87), encoded by YALI0D17556g. PMID 12702274. Reaction included due to orthology and bidirectional BLAST with S. cerevisiae gene, added by getModelFromHomology
- 10.7371 prot_Q6C8R7 [cytoplasm] + isopentenyl diphosphate [lipid particle] + nonadecaprenyl diphosphate [lipid particle] -> diphosphate [lipid particle] + icosaprenyl diphosphate [lipid particle]. cis-prenyltransferase step 17 (EC 2.5.1.87), encoded by YALI0D17556g. PMID 12702274. Reaction included due to orthology and bidirectional BLAST with S. cerevisiae gene, added by getModelFromHomology
- 10.7698 prot_Q6C8R7 [cytoplasm] + isopentenyl diphosphate [lipid particle] + octadecaprenyl diphosphate [lipid particle] -> diphosphate [lipid particle] + nonadecaprenyl diphosphate [lipid particle]. cis-prenyltransferase step 16 (EC 2.5.1.87), encoded by YALI0D17556g. PMID 12702274. Reaction included due to orthology and bidirectional BLAST with S. cerevisiae gene, added by getModelFromHomology
- 4.44775 prot_Q6C9P6 + citrate -> cis-aconitate + H2O in the cytoplasm. citrate to cis-aconitate(3-), cytoplasmic (EC 4.2.1.3), encoded by YALI0D09361g. PMID 15975908.
- 4.53328 prot_Q6C9P6 + cis-aconitate + H2O -> citrate in the cytoplasm. citrate to cis-aconitate(3-), cytoplasmic (reversible) (EC 4.2.1.3), encoded by YALI0D09361g. PMID 15975908.
- 0.683783 prot_Q6C5V2 + citrate -> cis-aconitate + H2O in the cytoplasm. citrate to cis-aconitate(3-), cytoplasmic (EC 4.2.1.3), encoded by YALI0E14949g. PMID 15975908.
- 0.0488509 prot_Q6C5V2 + cis-aconitate + H2O -> citrate in the cytoplasm. citrate to cis-aconitate(3-), cytoplasmic (reversible) (EC 4.2.1.3), encoded by YALI0E14949g. PMID 15975908.
- 4.53328 prot_Q6C9P6 + cis-aconitate + H2O -> isocitrate in the cytoplasm. cis-aconitate(3-) to isocitrate (EC 4.2.1.3), encoded by YALI0D09361g. PMID 15975908.
- 1.97868 prot_P41555 + isocitrate -> glyoxylate + succinate in the cytoplasm. isocitrate lyase (EC 4.1.3.1, 4.1.3.30), encoded by YALI0C16885g.
- 4.97199 prot_Q6BZP5 + isocitrate -> glyoxylate + succinate in the cytoplasm. isocitrate lyase (EC 4.1.3.1, 4.1.3.30), encoded by YALI0F31999g.
- 21.4301 prot_Q6C9P6 + isocitrate -> cis-aconitate + H2O in the cytoplasm. cis-aconitate(3-) to isocitrate (reversible) (EC 4.2.1.3), encoded by YALI0D09361g. PMID 15975908.
- 0.0488509 prot_Q6C5V2 + cis-aconitate + H2O -> isocitrate in the cytoplasm. cis-aconitate(3-) to isocitrate (EC 4.2.1.3), encoded by YALI0E14949g. PMID 15975908.
- 2.05502 prot_Q6C5V2 + isocitrate -> cis-aconitate + H2O in the cytoplasm. cis-aconitate(3-) to isocitrate (reversible) (EC 4.2.1.3), encoded by YALI0E14949g. PMID 15975908.
- 0.563839 prot_Q6CEQ0 [cytoplasm] + FAD [mitochondrion] + glycerol 3-phosphate [mitochondrion] -> dihydroxyacetone phosphate [mitochondrion] + FADH2 [mitochondrion]. glycerol-3-phosphate dehydrogenase (fad) (EC 1.1.5.3), encoded by YALI0B13970g. Reaction included due to orthology and bidirectional BLAST with S. cerevisiae gene, added by getModelFromHomology
- 0.0309537 prot_Q9UVF4 [cytoplasm] + dihydroxyacetone phosphate [mitochondrion] + H+ [mitochondrion] + NADH [mitochondrion] -> glycerol 3-phosphate [mitochondrion] + NAD [mitochondrion]. glycerol-3-phosphate dehydrogenase (NAD) (EC 1.1.1.8), encoded by YALI0B02948g. Reaction included due to orthology and bidirectional BLAST with S. cerevisiae gene, added by getModelFromHomology
- 0.16232 prot_Q6C4S9 [cytoplasm] + 0.222151 prot_Q6CA97 [cytoplasm] + ATP [mitochondrion] + CoA [mitochondrion] + itaconate [mitochondrion] -> ADP [mitochondrion] + itaconyl-CoA [mitochondrion] + phosphate [mitochondrion]. itaconate-CoA ligase (ADP-forming) (EC 6.2.1.5), encoded by YALI0D04741g and YALI0E24013g. PMID 9874242. Reaction included due to orthology and bidirectional BLAST with S. cerevisiae gene, added by getModelFromHomology
- 0.433838 prot_Q6C4S9 [cytoplasm] + 0.59375 prot_Q6CA97 [cytoplasm] + ADP [mitochondrion] + itaconyl-CoA [mitochondrion] + phosphate [mitochondrion] -> ATP [mitochondrion] + CoA [mitochondrion] + itaconate [mitochondrion]. itaconate-CoA ligase (ADP-forming) (reversible) (EC 6.2.1.5), encoded by YALI0D04741g and YALI0E24013g. PMID 9874242. Reaction included due to orthology and bidirectional BLAST with S. cerevisiae gene, added by getModelFromHomology
- 0.00228644 prot_Q6C2B5 + ATP + dIDP -> ADP + dITP in the cytoplasm. nucleoside diphosphate kinase (EC 2.7.4.6), encoded by YALI0F09229g. Reaction included due to orthology with S. cerevisiae gene, added by getModelFromHomology
- 0.358438 prot_Q6C2B5 + ADP + dITP -> ATP + dIDP in the cytoplasm. nucleoside diphosphate kinase (reversible) (EC 2.7.4.6), encoded by YALI0F09229g. Reaction included due to orthology with S. cerevisiae gene, added by getModelFromHomology
- 0.00228644 prot_Q6C2B5 + ATP + dUDP -> ADP + dUTP in the cytoplasm. nucleoside diphosphate kinase (EC 2.7.4.6), encoded by YALI0F09229g. Reaction included due to orthology with S. cerevisiae gene, added by getModelFromHomology
- 0.358438 prot_Q6C2B5 + ADP + dUTP -> ATP + dUDP in the cytoplasm. nucleoside diphosphate kinase (reversible) (EC 2.7.4.6), encoded by YALI0F09229g. Reaction included due to orthology with S. cerevisiae gene, added by getModelFromHomology
- 0.0101132 prot_Q6BZX6 [cytoplasm] + guanosine [mitochondrion] + phosphate [mitochondrion] -> alpha-D-ribose 1-phosphate [mitochondrion] + guanine [mitochondrion]. guanosine phosphorylase (EC 2.4.2.1), encoded by YALI0F30129g. PMID 23670538. Reaction included due to orthology and bidirectional BLAST with S. cerevisiae gene, added by getModelFromHomology
- 0.0560707 prot_Q6BZX6 [cytoplasm] + alpha-D-ribose 1-phosphate [mitochondrion] + guanine [mitochondrion] -> guanosine [mitochondrion] + phosphate [mitochondrion]. guanosine phosphorylase (reversible) (EC 2.4.2.1), encoded by YALI0F30129g. PMID 23670538. Reaction included due to orthology and bidirectional BLAST with S. cerevisiae gene, added by getModelFromHomology
- 0.0389098 prot_Q6C4H2 + UDP-D-glucose -> UDP-D-galactose in the cytoplasm. UDPglucose 4-epimerase (EC 5.1.3.2, 5.1.3.3), encoded by YALI0E26829g. Reaction included due to orthology and bidirectional BLAST with S. cerevisiae gene, added by getModelFromHomology
- 0.0389098 prot_Q6C4H2 + UDP-D-galactose -> UDP-D-glucose in the cytoplasm. UDPglucose 4-epimerase (reversible) (EC 5.1.3.2, 5.1.3.3), encoded by YALI0E26829g. Reaction included due to orthology and bidirectional BLAST with S. cerevisiae gene, added by getModelFromHomology